. (ModelSEED/MicrobiomeNotebooks): Methane metabolism
Organism: Segatella copri DSM 18205
15 reactions and 3 genes.
The model file names no subsystems; reactions are grouped by the subsystem or pathway that their identifiers have in BiGG, VMH, KEGG or MetaCyc, so a group may be only a fragment of its pathway.

1. S-(hydroxymethyl)glutathione synthase (rxn04791_c0), EC 4.4.1.22
   GSH + Formaldehyde <=> S-(Hydroxymethyl)glutathione  (cytosol)

2. (R)-(homo)3citrate dehydratase (rxn10596_c0), EC 4.2.1.114
   (R)-(homo)3citrate => H2O + cis-(homo)3aconitate  (cytosol)

3. cis-(homo)3aconitate hydrolase (rxn10469_c0), EC 4.2.1.114
   cis-(homo)3aconitate + H2O => (-)threo-iso(homo)3citrate  (cytosol)

4. rxn11858 (rxn11858_c0), EC 4.1.3.-
   2-Oxoadipate + H2O + Acetyl-CoA => (R)-(homo)2citrate + CoA + H+  (cytosol)

5. (R)-(homo)2citrate dehydratase (rxn10595_c0), EC 4.2.1.114
   (R)-(homo)2citrate => H2O + cis-(homo)2aconitate  (cytosol)

6. cis-(homo)2aconitate hydrolase (rxn10468_c0), EC 4.2.1.114
   cis-(homo)2aconitate + H2O => (-)threo-iso(homo)2citrate  (cytosol)

7. 7-mercaptoheptanoylthreonine synthase (rxn10425_c0)
   ATP + L-Threonine + 7-mercaptoheptanoic acid => ADP + Phosphate + H+ + 7-mercaptoheptanoylthreonine  (cytosol)

8. coenzyme b synthatse (rxn10475_c0), EC 2.7.1.-
   7-mercaptoheptanoylthreonine + ATP => ADP + HTP  (cytosol)

9. (2S)-lactyl-2-diphospho-5'-guanosine:7,8-didemethyl-8-hydroxy-5-deazariboflavin lactylphosphotransferase (rxn16235_c0), EC 2.7.8.28
   7,8-didemethyl-8-hydroxy-5-deazariboflavin + lactyl-(2)-diphospho-(5')-guanosine => H+ + GMP + 10-[(2S,3S,4R)-5-{[(1S)-1-carboxylatoethyl phosphonato]oxy}-2,3,4-trihydroxypentyl]-8-hydroxy- 2,4-dioxo-2H,3H,4H,10H-pyrimido[4,5-b]quinolin-3-ide  (cytosol)

10. L-glutamate:coenzyme F420-0 ligase (GDP-forming) (rxn16236_c0), EC 6.3.2.31
   10-[(2S,3S,4R)-5-{[(1S)-1-carboxylatoethyl phosphonato]oxy}-2,3,4-trihydroxypentyl]-8-hydroxy- 2,4-dioxo-2H,3H,4H,10H-pyrimido[4,5-b]quinolin-3-ide + L-Glutamate + GTP => Coenzyme F420-1 + Phosphate + GDP + H+  (cytosol)

11. L-glutamate:coenzyme F420-1 ligase (GDP-forming) (rxn16237_c0), EC 6.3.2.34
   L-Glutamate + GTP + Coenzyme F420-1 => Phosphate + GDP + H+ + Coenzyme F420  (cytosol)

12. L-glutamate:coenzyme gamma-F420-2 (ADP-forming) (rxn16238_c0), EC 6.3.2.32
   Coenzyme F420 + ATP + L-Glutamate => ADP + Phosphate + H+ + 5-O-({[(2S)-1-{[(1S)-1-carboxylato-4-{[(1S)-1-carboxylato-4-{[(1S)-1,3-dicarboxylatopropyl]amino}-4-oxobutyl]amino}-4-oxobutyl]amino}-1-oxopropan-2-yl]oxy}phosphinato)-1-deoxy-1-(8-hydroxy-2,4-dioxo-2H-pyrimido[4,5-b]quinolin-3-id-10(4H)-yl)-D-ribitol  (cytosol)

13. ATP:D-fructose-6-phosphate 1-phosphotransferase (rxn00545_c0), EC 2.7.1.11
   ATP + D-fructose-6-phosphate => ADP + H+ + D-fructose-1,6-bisphosphate  (cytosol)
   Genes: IHFGKI_03260

14. D-Fructose-1,6-bisphosphate 1-phosphohydrolase (rxn00549_c0), EC 3.1.3.11
   H2O + D-fructose-1,6-bisphosphate => Phosphate + D-fructose-6-phosphate  (cytosol)
   Genes: IHFGKI_05460

15. D-fructose-1,6-bisphosphate D-glyceraldehyde-3-phosphate-lyase (glycerone-phosphate-forming) (rxn00786_c0), EC 4.1.2.13
   D-fructose-1,6-bisphosphate <=> Glycerone-phosphate + Glyceraldehyde3-phosphate  (cytosol)
   Genes: IHFGKI_14270